Cardiolipin Biosynthesis CL(a-13:0/18:2(9Z,11Z)/i-17:0/18:2(9Z,11Z)) (SMP0043519, PW044423)

Organism: Homo sapiens
Category: Metabolite Pathway / Disease

Summary
Cardiolipin (CL) is an important component of the inner mitochondrial membrane where it constitutes about 20% of the total lipid composition. It is essential for the optimal function of numerous enzymes that are involved in mitochondrial energy metabolism. (Wikipedia) Cardiolipin biosynthesis occurs mainly in the mitochondria, but there also exists an alternative synthesis route for CDP-diacylglycerol that takes place in the endoplasmic reticulum. This second route may supplement this pathway. All membrane-localized enzymes are coloured dark green in the image. First, dihydroxyacetone phosphate (or glycerone phosphate) from glycolysis is used by the cytosolic enzyme glycerol-3-phosphate dehydrogenase [NAD(+)] to synthesize sn-glycerol 3-phosphate. Second, the mitochondrial outer membrane enzyme glycerol-3-phosphate acyltransferase esterifies an acyl-group to the sn-1 position of sn-glycerol 3-phosphate to form 1-acyl-sn-glycerol 3-phosphate (lysophosphatidic acid or LPA). Third, the enzyme 1-acyl-sn-glycerol-3-phosphate acyltransferase converts LPA into phosphatidic acid (PA or 1,2-diacyl-sn-glycerol 3-phosphate) by esterifying an acyl-group to the sn-2 position of the glycerol backbone. PA is then transferred to the inner mitochondrial membrane to continue cardiolipin synthesis. Fourth, magnesium-dependent phosphatidate cytidylyltransferase catalyzes the conversion of PA into CDP-diacylglycerol. Fifth, CDP-diacylglycerol--glycerol-3-phosphate 3-phosphatidyltransferase synthesizes phosphatidylglycerophosphate (PGP). Sixth, phosphatidylglycerophosphatase and protein-tyrosine phosphatase dephosphorylates PGP to form phosphatidylglycerol (PG). Last, cardiolipin synthase catalyzes the synthesis of cardiolipin by transferring a phosphatidyl group from a second CDP-diacylglycerol to PG. It requires a divalent metal cation cofactor. Newly synthesized cardiolipins undergo remodeling, a process carried out by the enzyme tafazzin. A mutated tafazzin gene disrupts this post-synthetic remodeling and causes Barth syndrome (BTHS), an X-linked human disease (PMID: 16973164). BTHS patients seem to lack acyl specificity and consequently, many potential cardiolipin species can exist (PMID: 16226238).

Proteins
Phosphatidate cytidylyltransferase 2 (CDS2, O95674); Cardiolipin synthase (CRLS1, Q9UJA2); CDP-diacylglycerol--glycerol-3-phosphate 3-phosphatidyltransferase, mitochondrial (PGS1, Q32NB8); Glycerol-3-phosphate acyltransferase 1, mitochondrial (GPAM, Q9HCL2); Glycerol-3-phosphate dehydrogenase [NAD(+)], cytoplasmic (GPD1, P21695); Phosphatidylglycerophosphatase and protein-tyrosine phosphatase 1 (PTPMT1, Q8WUK0); 1-acyl-sn-glycerol-3-phosphate acyltransferase epsilon (AGPAT5, Q9NUQ2)

Metabolites
(9Z,11Z)-Octadecadienoyl-CoA; Anteisotridecanoyl-CoA; CDP-DG(a-13:0/18:2(9Z,11Z)); CDP-DG(i-17:0/18:2(9Z,11Z)); CL(a-13:0/18:2(9Z,11Z)/i-17:0/18:2(9Z,11Z)); Coenzyme A; Cytidine monophosphate; Cytidine triphosphate; Dihydroxyacetone phosphate; Glycerol 3-phosphate; Hydrogen Ion; LPA(a-13:0/0:0); NAD; NADH; PA(a-13:0/18:2(9Z,11Z)); PG(a-13:0/18:2(9Z,11Z)); PGP(a-13:0/18:2(9Z,11Z)); Phosphate; Pyrophosphate; Water

Steps
1. NADH + Dihydroxyacetone phosphate + Hydrogen Ion => NAD + Glycerol 3-phosphate; catalysed by Glycerol-3-phosphate dehydrogenase [NAD(+)], cytoplasmic (GPD1)
2. Anteisotridecanoyl-CoA + Glycerol 3-phosphate => Coenzyme A + LPA(a-13:0/0:0); catalysed by Glycerol-3-phosphate acyltransferase 1, mitochondrial (GPAM)
3. LPA(a-13:0/0:0) + (9Z,11Z)-Octadecadienoyl-CoA => Coenzyme A + PA(a-13:0/18:2(9Z,11Z)); catalysed by 1-acyl-sn-glycerol-3-phosphate acyltransferase epsilon (AGPAT5)
4. Cytidine triphosphate + PA(a-13:0/18:2(9Z,11Z)) => CDP-DG(a-13:0/18:2(9Z,11Z)) + Pyrophosphate; catalysed by Phosphatidate cytidylyltransferase 2 (CDS2); EC 2.7.7.41
5. CDP-DG(a-13:0/18:2(9Z,11Z)) + Glycerol 3-phosphate => Cytidine monophosphate + PGP(a-13:0/18:2(9Z,11Z)); catalysed by CDP-diacylglycerol--glycerol-3-phosphate 3-phosphatidyltransferase, mitochondrial (PGS1); EC 2.7.8.5
6. Water + PGP(a-13:0/18:2(9Z,11Z)) => PG(a-13:0/18:2(9Z,11Z)) + Phosphate; catalysed by Phosphatidylglycerophosphatase and protein-tyrosine phosphatase 1 (PTPMT1)
7. PG(a-13:0/18:2(9Z,11Z)) + CDP-DG(i-17:0/18:2(9Z,11Z)) => Cytidine monophosphate + CL(a-13:0/18:2(9Z,11Z)/i-17:0/18:2(9Z,11Z)); catalysed by Cardiolipin synthase (CRLS1)

Linked pathways
Glycolysis via Dihydroxyacetone phosphate

References
PMID 16678169, PMID 21173190, PMID 22409430, PMID 18238778, PMID 16460752, PMID 24549054, PMID 7772607, PMID 14702039, PMID 17974005